Transport, ABC system in an organism or community that the file does not name
Subsystem of P1_D1 (Mvgnu/glyclact), a genome-scale metabolic model of an organism or community that the file does not name. It holds 7 reactions and 14 genes.
The model file names no subsystems; reactions are grouped by the subsystem or pathway that their identifiers have in BiGG, VMH, KEGG or MetaCyc, so a group may be only a fragment of its pathway.

reaction | equation | compartment | EC | gene rule | PMID
L Alaninylglutamate  LalaLglu  transport via ABC system  periplasm | L-alanine-L-glutamate [periplasm] + ATP [cytosol] + H2O [cytosol] -> L-alanine-L-glutamate [cytosol] + ADP [cytosol] + H+ [cytosol] + Phosphate [cytosol] | several | - | (LEKOLBFH_02167 and LEKOLBFH_02169 and LEKOLBFH_02170) or (LEKOLBFH_01080 and LEKOLBFH_02167 and LEKOLBFH_02169 and LEKOLBFH_02170) | -
L Glycinilglycine  Gly Gly  transport via ABC system  periplasm | ATP [cytosol] + Glycylglycine [periplasm] + H2O [cytosol] -> ADP [cytosol] + Glycylglycine [cytosol] + H+ [cytosol] + Phosphate [cytosol] | several | - | (LEKOLBFH_02167 and LEKOLBFH_02169 and LEKOLBFH_02170) or (LEKOLBFH_01080 and LEKOLBFH_02167 and LEKOLBFH_02169 and LEKOLBFH_02170) | -
L leucylleucine  leuleu  transport via ABC system  periplasm | ATP [cytosol] + H2O [cytosol] + Leucylleucine [periplasm] -> ADP [cytosol] + H+ [cytosol] + Leucylleucine [cytosol] + Phosphate [cytosol] | several | - | (LEKOLBFH_02167 and LEKOLBFH_02169 and LEKOLBFH_02170) or (LEKOLBFH_01080 and LEKOLBFH_02167 and LEKOLBFH_02169 and LEKOLBFH_02170) | -
Phenylacetaldehyde transport via ABC system  periplasm | ATP [cytosol] + H2O [cytosol] + Phenylacetaldehyde [periplasm] -> ADP [cytosol] + H+ [cytosol] + Phenylacetaldehyde [cytosol] + Phosphate [cytosol] | several | - | LEKOLBFH_01076 | -
Phenyl ethylamine transport via ABC system  periplasm | ATP [cytosol] + H2O [cytosol] + Phenethylamine [periplasm] -> ADP [cytosol] + H+ [cytosol] + Phenethylamine [cytosol] + Phosphate [cytosol] | several | - | LEKOLBFH_01076 | -
Siroheme transport via ABC system  periplasm to cytosol | ATP [cytosol] + H2O [cytosol] + Siroheme [periplasm] -> ADP [cytosol] + H+ [cytosol] + Phosphate [cytosol] + Siroheme [cytosol] | several | - | LEKOLBFH_00085 and LEKOLBFH_01028 and LEKOLBFH_01033 | -
Urea transport via ABC system (periplasm) | ATP [cytosol] + H2O [cytosol] + Urea [periplasm] -> ADP [cytosol] + H+ [cytosol] + Phosphate [cytosol] + Urea [cytosol] | several | - | LEKOLBFH_00707 or (LEKOLBFH_02366 and LEKOLBFH_02367 and LEKOLBFH_02368 and LEKOLBFH_02369 and LEKOLBFH_02370) | -

Genes: LEKOLBFH_02167, LEKOLBFH_02169, LEKOLBFH_02170, LEKOLBFH_01080, LEKOLBFH_01076, LEKOLBFH_00085, LEKOLBFH_01028, LEKOLBFH_01033, LEKOLBFH_00707, LEKOLBFH_02366, LEKOLBFH_02367, LEKOLBFH_02368, LEKOLBFH_02369, LEKOLBFH_02370